Pathway: Carbon metabolism - Vagococcus luciliae
KEGG pathway vlc01200
Organism: Vagococcus luciliae (Prokaryotes > Bacteria > Bacilli > Vagococcus)
The steps and any description are KEGG's general ones. This genome's genes are matched to them by orthology.
Class: Pathway map

Carbon metabolism is the most basic aspect of life. This map presents an overall view of central carbon metabolism, where the number of carbons is shown for each compound denoted by a circle, excluding a cofactor (CoA, CoM, THF, or THMPT) that is replaced by an asterisk. The map contains carbon utilization pathways of glycolysis (map00010), pentose phosphate pathway (map00030), and citrate cycle (map00020), and six known carbon fixation pathways (map00710 and map00720) as well as some pathways of methane metabolism (map00680). The six carbon fixation pathways are: (1) reductive pentose phosphate cycle (Calvin cycle) in plants and cyanobacteria that perform oxygenic photosynthesis, (2) reductive citrate cycle in photosynthetic green sulfur bacteria and some chemolithoautotrophs, (3) 3-hydroxypropionate bi-cycle in photosynthetic green nonsulfur bacteria, two variants of 4-hydroxybutyrate pathways in Crenarchaeota called (4) hydroxypropionate-hydroxybutyrate cycle and (5) dicarboxylate-hydroxybutyrate cycle, and (6) reductive acetyl-CoA pathway in methanogenic bacteria.

## Glycolysis (Embden-Meyerhof pathway), glucose => pyruvate (module M00001, complete in this genome)
(1) alpha-D-Glucose => alpha-D-Glucose 6-phosphate. ATP + alpha-D-Glucose <=> ADP + alpha-D-Glucose 6-phosphate (R01786, EC 2.7.1.2). Catalysed by glucokinase: glcK (G314FT_16750).
(2) alpha-D-Glucose 6-phosphate <=> D-Fructose 6-phosphate (R13199, EC 5.3.1.9). Catalysed by glucose-6-phosphate isomerase: pgi (G314FT_15910).
(3) D-Fructose 6-phosphate => D-Fructose 1,6-bisphosphate. ATP + D-Fructose 6-phosphate <=> ADP + D-Fructose 1,6-bisphosphate (R00756, EC 2.7.1.11). Catalysed by 6-phosphofructokinase 1: pfkA (G314FT_17230).
(4) D-Fructose 1,6-bisphosphate <=> Glycerone phosphate + D-Glyceraldehyde 3-phosphate (R01068, EC 4.1.2.13). Catalysed by fructose-bisphosphate aldolase, class I: fda (G314FT_19410); fructose-bisphosphate aldolase, class II: fba (G314FT_12520).
(5) Glycerone phosphate <=> D-Glyceraldehyde 3-phosphate. D-Glyceraldehyde 3-phosphate <=> Glycerone phosphate (R01015, EC 5.3.1.1). Catalysed by triosephosphate isomerase (TIM): tpiA (G314FT_13070).
(6) D-Glyceraldehyde 3-phosphate <=> 3-Phospho-D-glyceroyl phosphate. D-Glyceraldehyde 3-phosphate + Orthophosphate + NAD+ <=> 3-Phospho-D-glyceroyl phosphate + NADH + H+ (R01061, EC 1.2.1.12). Catalysed by glyceraldehyde 3-phosphate dehydrogenase (phosphorylating): gap (G314FT_13050).
(7) 3-Phospho-D-glyceroyl phosphate <=> 3-Phospho-D-glycerate. ATP + 3-Phospho-D-glycerate <=> ADP + 3-Phospho-D-glyceroyl phosphate (R01512, EC 2.7.2.3). Catalysed by phosphoglycerate kinase: pgk (G314FT_13060).
(8) 3-Phospho-D-glycerate <=> 2-Phospho-D-glycerate. 2-Phospho-D-glycerate <=> 3-Phospho-D-glycerate (R01518, EC 5.4.2.11, 5.4.2.12). Catalysed by 2,3-bisphosphoglycerate-dependent phosphoglycerate mutase: gpmA (G314FT_05750); 2,3-bisphosphoglycerate-independent phosphoglycerate mutase: gpmI (G314FT_13080).
(9) 2-Phospho-D-glycerate <=> Phosphoenolpyruvate. 2-Phospho-D-glycerate <=> Phosphoenolpyruvate + H2O (R00658, EC 4.2.1.11). Catalysed by enolase 1/2/3: eno (G314FT_13090).
(10) Phosphoenolpyruvate => Pyruvate. ATP + Pyruvate <=> ADP + Phosphoenolpyruvate (R00200, EC 2.7.1.40). Catalysed by pyruvate kinase: pyk (G314FT_17220).

## Pentose phosphate pathway, oxidative phase, glucose-6P => ribulose-5P (module M00006, complete in this genome)
(1) beta-D-Glucose 6-phosphate => D-Glucono-1,5-lactone 6-phosphate. beta-D-Glucose 6-phosphate + NADP+ <=> D-Glucono-1,5-lactone 6-phosphate + NADPH + H+ (R02736, EC 1.1.1.363, 1.1.1.49). Catalysed by glucose-6-phosphate 1-dehydrogenase: zwf (G314FT_10860). Alternatively: beta-D-Glucose 6-phosphate + NAD+ <=> D-Glucono-1,5-lactone 6-phosphate + NADH + H+ (R10907, EC 1.1.1.363). Catalysed by glucose-6-phosphate 1-dehydrogenase: zwf.
(2) D-Glucono-1,5-lactone 6-phosphate => 6-Phospho-D-gluconate. D-Glucono-1,5-lactone 6-phosphate + H2O <=> 6-Phospho-D-gluconate (R02035, EC 3.1.1.31). Catalysed by 6-phosphogluconolactonase: pgl (G314FT_19710).
(3) 6-Phospho-D-gluconate => D-Ribulose 5-phosphate. 6-Phospho-D-gluconate + NADP+ <=> D-Ribulose 5-phosphate + CO2 + NADPH + H+ (R01528, EC 1.1.1.44). Catalysed by 6-phosphogluconate dehydrogenase: gnd_1 (G314FT_09720), gnd_2 (G314FT_12440). Alternatively: 6-Phospho-D-gluconate + NAD+ <=> D-Ribulose 5-phosphate + CO2 + NADH + H+ (R10221, EC 1.1.1.343). Catalysed by 6-phosphogluconate dehydrogenase: gnd_1, gnd_2.

## Pyruvate oxidation, pyruvate => acetyl-CoA (module M00307, complete in this genome)
(1) Pyruvate + Thiamin diphosphate => 2-(alpha-Hydroxyethyl)thiamine diphosphate. Pyruvate + Thiamin diphosphate <=> 2-(alpha-Hydroxyethyl)thiamine diphosphate + CO2 (R00014, EC 1.2.4.1). Catalysed by pyruvate dehydrogenase E1 component subunit alpha: pdhA_1 (G314FT_09970), pdhA_2 (G314FT_18810); pyruvate dehydrogenase E1 component subunit beta: pdhB_1 (G314FT_09980), pdhB_2 (G314FT_18800).
(2) 2-(alpha-Hydroxyethyl)thiamine diphosphate + Enzyme N6-(lipoyl)lysine <=> [Dihydrolipoyllysine-residue acetyltransferase] S-acetyldihydrolipoyllysine + Thiamin diphosphate (R03270, EC 1.2.4.1). Catalysed by pyruvate dehydrogenase E1 component subunit alpha: pdhA_1, pdhA_2; pyruvate dehydrogenase E1 component subunit beta: pdhB_1, pdhB_2.
(3) [Dihydrolipoyllysine-residue acetyltransferase] S-acetyldihydrolipoyllysine => Acetyl-CoA + Enzyme N6-(dihydrolipoyl)lysine. Acetyl-CoA + Enzyme N6-(dihydrolipoyl)lysine <=> CoA + [Dihydrolipoyllysine-residue acetyltransferase] S-acetyldihydrolipoyllysine (R02569, EC 2.3.1.12). Catalysed by pyruvate dehydrogenase E2 component (dihydrolipoyllysine-residue acetyltransferase): pdhC_1 (G314FT_09990), pdhC_2 (G314FT_18790).
* Alternative to steps 1-3: Pyruvate => Acetyl-CoA. Pyruvate + CoA + NAD+ <=> Acetyl-CoA + CO2 + NADH + H+ (R00209, EC 1.2.1.104). Catalysed by pyruvate dehydrogenase E1 component subunit alpha: pdhA_1, pdhA_2; pyruvate dehydrogenase E1 component subunit beta: pdhB_1, pdhB_2; dihydrolipoyl dehydrogenase: pdhD_1 (G314FT_10000), pdhD_2 (G314FT_18830); pyruvate dehydrogenase E2 component (dihydrolipoyllysine-residue acetyltransferase): pdhC_1, pdhC_2. Alternatively: 2 Reduced ferredoxin + Acetyl-CoA + CO2 + 2 H+ <=> 2 Oxidized ferredoxin + Pyruvate + CoA (R01196, EC 1.2.7.1). Catalysed by pyruvate-ferredoxin/flavodoxin oxidoreductase: G314FT_10450. Alternatively: Pyruvate + CoA + Oxidized flavodoxin <=> Acetyl-CoA + CO2 + Reduced flavodoxin (R10866, EC 1.2.8.1). Catalysed by pyruvate-ferredoxin/flavodoxin oxidoreductase: G314FT_10450.
(4) Enzyme N6-(dihydrolipoyl)lysine => Enzyme N6-(lipoyl)lysine. Enzyme N6-(dihydrolipoyl)lysine + NAD+ <=> Enzyme N6-(lipoyl)lysine + NADH + H+ (R07618, EC 1.8.1.4). Catalysed by dihydrolipoyl dehydrogenase: pdhD_1, pdhD_2.

## Cysteine biosynthesis, serine => cysteine (module M00021, complete in this genome)
(1) L-Serine => O-Acetyl-L-serine. L-Serine + Acetyl-CoA <=> O-Acetyl-L-serine + CoA (R00586, EC 2.3.1.30). Catalysed by serine O-acetyltransferase: G314FT_02680.
(2) O-Acetyl-L-serine + Hydrogen sulfide => L-Cysteine. O-Acetyl-L-serine + Hydrogen sulfide <=> L-Cysteine + Acetate (R00897, EC 2.5.1.47). Catalysed by cysteine synthase: cysK (G314FT_02670).

## Phosphate acetyltransferase-acetate kinase pathway, acetyl-CoA => acetate (module M00579, complete in this genome)
(1) Acetyl-CoA <=> Acetyl phosphate. Acetyl-CoA + Orthophosphate <=> CoA + Acetyl phosphate (R00230, EC 2.3.1.8). Catalysed by phosphate acetyltransferase: pta_1 (G314FT_01610); putative phosphotransacetylase: pduL (G314FT_01640).
(2) Acetyl phosphate <=> Acetate. ATP + Acetate <=> ADP + Acetyl phosphate (R00315, EC 2.7.2.1). Catalysed by acetate kinase: ackA (G314FT_08380).

## Pentose phosphate pathway (Pentose phosphate cycle) (module M00004, partly present)
(1) beta-D-Glucose 6-phosphate => D-Glucono-1,5-lactone 6-phosphate. Reaction R02736 (zwf), as in step 1 of module M00006. Alternatively: Reaction R10907 (zwf), as in step 1 of module M00006.
(2) D-Glucono-1,5-lactone 6-phosphate => 6-Phospho-D-gluconate. Reaction R02035 (pgl), as in step 2 of module M00006.
(3) 6-Phospho-D-gluconate => D-Ribulose 5-phosphate. Reaction R01528 (gnd_1, gnd_2), as in step 3 of module M00006. Alternatively: Reaction R10221 (gnd_1, gnd_2), as in step 3 of module M00006.
(4) D-Ribulose 5-phosphate <=> D-Xylulose 5-phosphate (R01529, EC 5.1.3.1). Catalysed by ribulose-phosphate 3-epimerase: rpe (G314FT_03370).
(5) From the product of step 3: D-Ribulose 5-phosphate <=> D-Ribose 5-phosphate. D-Ribose 5-phosphate <=> D-Ribulose 5-phosphate (R01056, EC 5.3.1.6). Catalysed by ribose 5-phosphate isomerase A: rpiA (G314FT_05760); ribose 5-phosphate isomerase B: lacA (G314FT_04400).
(6) D-Ribose 5-phosphate + D-Xylulose 5-phosphate <=> Sedoheptulose 7-phosphate + D-Glyceraldehyde 3-phosphate. Sedoheptulose 7-phosphate + D-Glyceraldehyde 3-phosphate <=> D-Ribose 5-phosphate + D-Xylulose 5-phosphate (R01641, EC 2.2.1.1). Catalysed by transketolase: tkt_1 (G314FT_07410), tkt_2 (G314FT_11550).
(7) Sedoheptulose 7-phosphate + D-Glyceraldehyde 3-phosphate <=> D-Erythrose 4-phosphate + D-Fructose 6-phosphate. Reaction R08575. No gene is listed for this step.
(8) D-Erythrose 4-phosphate + D-Xylulose 5-phosphate <=> D-Fructose 6-phosphate + D-Glyceraldehyde 3-phosphate. D-Fructose 6-phosphate + D-Glyceraldehyde 3-phosphate <=> D-Erythrose 4-phosphate + D-Xylulose 5-phosphate (R01067, EC 2.2.1.1). Catalysed by transketolase: tkt_1, tkt_2.
(9) D-Fructose 6-phosphate <=> alpha-D-Glucose 6-phosphate. Reaction R13199 (pgi), as in step 2 of module M00001.
(10) alpha-D-Glucose 6-phosphate <=> beta-D-Glucose 6-phosphate (R02739, EC 5.3.1.9). Catalysed by glucose-6-phosphate isomerase: pgi.

## Further reactions
* Acetyl-CoA => Malonyl-CoA. ATP + Acetyl-CoA + HCO3- <=> ADP + Orthophosphate + Malonyl-CoA (R00742, EC 6.4.1.2). Catalysed by acetyl-CoA carboxylase, biotin carboxylase subunit: cfiB (G314FT_13500); acetyl-CoA carboxylase carboxyl transferase subunit alpha: accA (G314FT_13520); acetyl-CoA carboxylase carboxyl transferase subunit beta: accD (G314FT_13510); acetyl-CoA carboxylase biotin carboxyl carrier protein: accB (G314FT_13480).
* Crotonoyl-CoA <=> (S)-3-Hydroxybutanoyl-CoA. (S)-3-Hydroxybutanoyl-CoA <=> Crotonoyl-CoA + H2O (R03026, EC 4.2.1.150). Catalysed by short-chain-enoyl-CoA hydratase: crt (G314FT_09920).
* Acetoacetyl-CoA <=> Acetyl-CoA. 2 Acetyl-CoA <=> CoA + Acetoacetyl-CoA (R00238, EC 2.3.1.9). Catalysed by acetyl-CoA C-acetyltransferase: thlA (G314FT_09890).
* D-Erythrose 4-phosphate + Glycerone phosphate => Sedoheptulose 1,7-bisphosphate. Sedoheptulose 1,7-bisphosphate <=> Glycerone phosphate + D-Erythrose 4-phosphate (R01829, EC 4.1.2.13). Catalysed by fructose-bisphosphate aldolase, class I: fda; fructose-bisphosphate aldolase, class II: fba.
* Pyruvate => Phosphoenolpyruvate. ATP + Pyruvate + Orthophosphate <=> AMP + Phosphoenolpyruvate + Diphosphate (R00206, EC 2.7.9.1). Catalysed by pyruvate, orthophosphate dikinase: ppdK (G314FT_18310).
* Pyruvate => Oxaloacetate. ATP + Pyruvate + HCO3- <=> ADP + Orthophosphate + Oxaloacetate (R00344, EC 6.4.1.1). Catalysed by pyruvate carboxylase: pycA (G314FT_11920).
* Hydrogen peroxide => Oxygen. 2 Hydrogen peroxide <=> Oxygen + 2 H2O (R00009, EC 1.11.1.6). Catalysed by catalase: katA (G314FT_03190).
* Glycine => L-Serine. 5,10-Methylenetetrahydrofolate + Glycine + H2O <=> Tetrahydrofolate + L-Serine (R00945, EC 2.1.2.1). Catalysed by glycine hydroxymethyltransferase: glyA (G314FT_19540).
* Glycine => Ammonia. Glycine + Tetrahydrofolate + NAD+ <=> 5,10-Methylenetetrahydrofolate + Ammonia + CO2 + NADH + H+ (R01221, EC 1.4.1.27). Catalysed by dihydrolipoyl dehydrogenase: pdhD_1, pdhD_2; glycine cleavage system H protein: gcvH (G314FT_19850).
* (S)-Malate <=> Pyruvate. (S)-Malate + NAD+ <=> Pyruvate + CO2 + NADH + H+ (R00214, EC 1.1.1.38). Catalysed by malate dehydrogenase (oxaloacetate-decarboxylating): G314FT_13170.
* Formate + Tetrahydrofolate => 10-Formyltetrahydrofolate. Tetrahydrofolate + Formate + ATP <=> ADP + Orthophosphate + 10-Formyltetrahydrofolate (R00943, EC 6.3.4.3). Catalysed by formate--tetrahydrofolate ligase: fhs (G314FT_20310).
* 10-Formyltetrahydrofolate => 5,10-Methenyltetrahydrofolate. 5,10-Methenyltetrahydrofolate + H2O <=> 10-Formyltetrahydrofolate + H+ (R01655, EC 3.5.4.9). Catalysed by methylenetetrahydrofolate dehydrogenase (NADP+) / methenyltetrahydrofolate cyclohydrolase: folD (G314FT_00560); methenyltetrahydrofolate cyclohydrolase: fchA (G314FT_20320).
* 5,10-Methenyltetrahydrofolate => 5,10-Methylenetetrahydrofolate. 5,10-Methylenetetrahydrofolate + NADP+ <=> 5,10-Methenyltetrahydrofolate + NADPH (R01220, EC 1.5.1.5). Catalysed by methylenetetrahydrofolate dehydrogenase (NADP+) / methenyltetrahydrofolate cyclohydrolase: folD.
* 3-Oxopropanoate => Acetyl-CoA. 3-Oxopropanoate + CoA + NAD+ <=> Acetyl-CoA + CO2 + NADH + H+ (R00705, EC 1.2.1.18, 1.2.1.27). Catalysed by malonate-semialdehyde dehydrogenase (acetylating) / methylmalonate-semialdehyde dehydrogenase: iolA (G314FT_07020).
* 3-Oxopropanoate => Acetyl-CoA. 3-Oxopropanoate + CoA + NADP+ <=> Acetyl-CoA + CO2 + NADPH + H+ (R00706, EC 1.2.1.18). Catalysed by malonate-semialdehyde dehydrogenase (acetylating) / methylmalonate-semialdehyde dehydrogenase: iolA.
* Dihydrolipoylprotein => Lipoylprotein. Dihydrolipoylprotein + NAD+ <=> Lipoylprotein + NADH + H+ (R03815, EC 1.8.1.4). Catalysed by dihydrolipoyl dehydrogenase: pdhD_1, pdhD_2.
* D-Ribose 5-phosphate <=> 5-Phospho-alpha-D-ribose 1-diphosphate. ATP + D-Ribose 5-phosphate <=> AMP + 5-Phospho-alpha-D-ribose 1-diphosphate (R01049, EC 2.7.6.1). Catalysed by ribose-phosphate pyrophosphokinase: prs (G314FT_02030).
* 2-Methylcitrate => (Z)-But-2-ene-1,2,3-tricarboxylate. 2-Methylcitrate <=> (Z)-But-2-ene-1,2,3-tricarboxylate + H2O (R04424, EC 4.2.1.79). Catalysed by 2-methylcitrate dehydratase: prpD2 (G314FT_06730).
* (S)-3-Hydroxybutanoyl-CoA <=> Acetoacetyl-CoA. (S)-3-Hydroxybutanoyl-CoA + NADP+ <=> Acetoacetyl-CoA + NADPH + H+ (R01976, EC 1.1.1.157). Catalysed by 3-hydroxybutyryl-CoA dehydrogenase: mmgB (G314FT_09910).
* 2-Oxoglutarate => Succinyl-CoA. 2-Oxoglutarate + CoA + NAD+ <=> Succinyl-CoA + CO2 + NADH + H+ (R08549, EC 1.2.1.105). Catalysed by dihydrolipoyl dehydrogenase: pdhD_1, pdhD_2.
* alpha-D-Glucose 6-phosphate <=> beta-D-Fructose 6-phosphate (R02740, EC 5.3.1.9). Catalysed by glucose-6-phosphate isomerase: pgi.
* L-Serine => Ammonia + Pyruvate. L-Serine <=> Pyruvate + Ammonia (R00220, EC 4.3.1.17). Catalysed by L-serine dehydratase: sdhB (G314FT_01190), sdhA (G314FT_01200).
* D-Gluconic acid => 6-Phospho-D-gluconate. ATP + D-Gluconic acid <=> ADP + 6-Phospho-D-gluconate (R01737, EC 2.7.1.12). Catalysed by gluconokinase: xylB (G314FT_20220).

## Modules complete in this genome
* Cysteine biosynthesis, serine => cysteine (M00021)
* Glycolysis, core module involving three-carbon compounds (M00002)
* PRPP biosynthesis, ribose-5P => PRPP (M00005)
* Pentose phosphate pathway, oxidative phase, glucose-6P => ribulose-5P (M00006)
* Glycolysis (Embden-Meyerhof pathway), glucose => pyruvate (M00001)
* Phosphate acetyltransferase-acetate kinase pathway, acetyl-CoA => acetate (M00579)
* Pyruvate oxidation, pyruvate => acetyl-CoA (M00307)
